Organism: Saccharomyces cerevisiae S288C
Source: YMDB

Proteins:
Probable 1-acyl-sn-glycerol-3-phosphate acyltransferase (SLC1, YDL052C, P33333); Glycerol-3-phosphate O-acyltransferase 1 (GPT1, YBL011W, P32784); Glycerol-3-phosphate O-acyltransferase 2 (GPT2, YKR067W, P36148); Lysophospholipid acyltransferase (ALE1, YOR175C, Q08548); CDP-diacylglycerol--glycerol-3-phosphate 3-phosphatidyltransferase (PGS1, YCL004W, P25578); Phosphatidate cytidylyltransferase (CDS1, YBR029C, P38221); Cardiolipin synthase (CRD1, YDL142C, Q07560); Lipase 5 (TGL5, YOR081C, Q12043); Lipase 4 (TGL4, YKR089C, P36165); Phosphatidylglycerophosphatase GEP4, mitochondrial (GEP4, YHR100C, P38812); Taz1p (N1NWI7); Cld1p (N1P9W4); Mitochondrial distribution and morphology protein 35 (MDM35, YKL053C-A, O60200); Mitochondrial distribution and morphology protein 10 (MDM10, YAL010C, P18409); Maintenance of mitochondrial morphology protein 1 (MMM1, YLL006W, P41800); Mitochondrial distribution and morphology protein 34 (MDM34, YGL219C, P53083); Phosphatidate cytidylyltransferase, mitochondrial (TAM41, YGR046W, P53230); Protein UPS1, mitochondrial (UPS1, YLR193C, Q05776); Lysophosphatidic acid:oleoyl-CoA acyltransferase 1 (LOA1, YPR139C, Q06508); Mitochondrial distribution and morphology protein 12 (MDM12, YOL009C, Q92328)

Metabolites:
Coenzyme A; Glycerol 3-phosphate; Pyrophosphate; LPA(16:0/0:0); Cytidine triphosphate; Palmityl-CoA; Dihydroxyacetone phosphate; Cytidine monophosphate; NADPH; NADP; hexadec-2-enoyl-CoA; palmitoyl-CoA; hydron; water; phosphate; PA(16:0/16:1(9Z)); CL(14:0/16:1(11Z)/18:0/20:1(13Z)); 1-MLCL(0:0/16:0/16:0/16:0); 2-MLCL(16:0/16:0/16:0/0:0); CDP-DG(14:0/16:1(11Z)); CDP-DG(18:0/20:1(13Z)); PA(14:0/16:1(11Z)); PGP(14:0/16:1(11Z)); PG(14:0/16:1(11Z)); Glycerone phosphate

Reactions of these enzymes among the pathway's metabolites:
1. PA(14:0/16:1(11Z)) + Hydrogen Ion + Cytidine triphosphate => Pyrophosphate + CDP-DG(14:0/16:1(11Z)); enzyme: Phosphatidate cytidylyltransferase (CDS1), Phosphatidate cytidylyltransferase, mitochondrial (TAM41)
2. CDP-DG(14:0/16:1(11Z)) + Glycerol 3-phosphate => PGP(14:0/16:1(11Z)) + Hydrogen Ion + Cytidine monophosphate; enzyme: CDP-diacylglycerol--glycerol-3-phosphate 3-phosphatidyltransferase (PGS1)
3. PGP(14:0/16:1(11Z)) + Water => Phosphate + PG(14:0/16:1(11Z)); enzyme: Phosphatidylglycerophosphatase GEP4, mitochondrial (GEP4)
4. PG(14:0/16:1(11Z)) + CDP-DG(18:0/20:1(13Z)) => Cytidine monophosphate + Hydrogen Ion + CL(14:0/16:1(11Z)/18:0/20:1(13Z)); enzyme: Cardiolipin synthase (CRD1)
5. CL(14:0/16:1(11Z)/18:0/20:1(13Z)) => 1-MLCL(0:0/16:0/16:0/16:0); enzyme: Cld1p (N1P9W4)
6. 2-MLCL(16:0/16:0/16:0/0:0) => CL(14:0/16:1(11Z)/18:0/20:1(13Z)); enzyme: Taz1p (N1NWI7)

Pathway: Cardiolipin Biosynthesis CL(14:0/16:1(11Z)/18:0/20:1(13Z)) (PW009099)